Purine metabolism in Gardnerella vaginalis JCP7672
Subsystem of 1261060.4 (emmamglass/bacterialvaginosis_interactions), a genome-scale metabolic model of Gardnerella vaginalis JCP7672. It holds 60 reactions and 48 genes.
The model file names no subsystems; reactions are grouped by the subsystem or pathway that their identifiers have in BiGG, VMH, KEGG or MetaCyc, so a group may be only a fragment of its pathway.
The model names genes by KEGG entries, such as pas:Pars_2202. These are probably homologs, not this organism's own genes.

1. P1,P4-Bis(5'-nucleosyl)-tetraphosphate nucleotidohydrolase, EC 3.6.1.17
   XppppX + H2O -> XMP + XTP + H+  (cytosol)
   Genes: pas:Pars_2202

2. IMP dehydrogenase, EC 1.1.1.205
   H2O + NAD + IMP <-> NADH + H+ + XMP  (cytosol)
   Genes: gvg:HMPREF0421_20943 or gvg:HMPREF0421_20803

3. Xanthosine 5'-Phosphate Phosphohydrolase, EC 3.1.3.5
   H2O + XMP -> Phosphate + Xanthosine  (cytosol)
   Genes: bih:BIP78_1623

4. RXN0-363, EC 3.2.2.1, 3.2.2.8
   Xanthosine + H2O <-> D-Ribose + XAN  (cytosol)
   Genes: gvh:HMPREF9231_1032 or gvg:HMPREF0421_21146

5. Xmp:Pyrophosphate Phosphoribosyltransferase, EC 2.4.2.22, 2.4.2.8
   PRPP + XAN -> PPi + H+ + XMP  (cytosol)
   Genes: gvh:HMPREF9231_0433 or gvg:HMPREF0421_20441

6. Gmp Synthetase, EC 6.3.4.1, 6.3.5.2
   ATP + NH3 + XMP -> PPi + AMP + 3 H+ + GMP  (cytosol)
   Genes: gvh:HMPREF9231_0973

7. Guanylate Kinase, EC 2.7.4.8
   ATP + H+ + GMP <-> ADP + GDP  (cytosol)
   Genes: gvg:HMPREF0421_20760

8. 5'-AMP nucleotidase, EC 3.1.3.5
   H2O + GMP <-> Phosphate + Guanosine  (cytosol)
   Genes: bih:BIP78_1623

9. Guanosine ribohydrolase, EC 3.2.2.1
   Guanosine + H2O <-> Guanine + beta-D-Ribofuranose  (cytosol)
   Genes: gvh:HMPREF9231_1032 or gvg:HMPREF0421_21146

10. Diphosphate 5-Phospho-Alpha-D-Ribosyltransferase, EC 2.4.2.22, 2.4.2.7, 2.4.2.8
   Guanine + PRPP -> PPi + H+ + GMP  (cytosol)
   Genes: gvh:HMPREF9231_0433 or gvg:HMPREF0421_20441 or syf:Synpcc7942_2454 or gvg:HMPREF0421_20854

11. Inosinase, EC 3.2.2.1, 3.2.2.2
   Inosine + H2O <-> HYXN + beta-D-Ribofuranose  (cytosol)
   Genes: gvh:HMPREF9231_1032 or gvg:HMPREF0421_21146

12. Hypoxanthine Phosphoribosyltransferase, EC 2.4.2.8
   PRPP + HYXN -> PPi + H+ + IMP  (cytosol)
   Genes: gvg:HMPREF0421_20441

13. 5'-AMP nucleotidase, EC 3.1.3.5, 3.1.3.99
   H2O + IMP <-> Phosphate + Inosine  (cytosol)
   Genes: bih:BIP78_1623

14. ADENYLOSUCCINATE-SYNTHASE-RXN, EC 6.3.4.4
   GTP + L-Aspartate + IMP -> Phosphate + GDP + 2 H+ + Adenylosuccinate  (cytosol)
   Genes: gvg:HMPREF0421_20055

15. 6-N-(1,2-dicarboxyethyl)AMP AMP-lyase, EC 4.3.2.2
   Adenylosuccinate <-> AMP + Fumarate  (cytosol)
   Genes: gvh:HMPREF9231_0908

16. 6-N-(1,2-Dicarboxyethyl)Amp Amp-Lyase, EC 4.3.2.2
   SAICAR <-> Fumarate + AICAR  (cytosol)
   Genes: gvh:HMPREF9231_0908

17. 10-Formyltetrahydrofolate:5'-phosphoribosyl-5-amino-4-, EC 2.1.2.3
   10-Formyltetrahydrofolate + AICAR <-> Tetrahydrofolate + FAICAR  (cytosol)
   Genes: gvh:HMPREF9231_0718

18. Phosphoribosylglycinamide Formyltransferase, EC 2.1.2.2
   10-Formyltetrahydrofolate + GAR <-> H+ + Tetrahydrofolate + N-Formyl-GAR  (cytosol)
   Genes: gvh:HMPREF9231_0696

19. Phosphoribosylformylglycinamidine Synthase, EC 6.3.5.3
   N-Formyl-GAR + H2O + ATP + L-Glutamine -> 5'-Phosphoribosylformylglycinamidine + ADP + Phosphate + L-Glutamate + H+  (cytosol)
   Genes: gvh:HMPREF9231_0694

20. Phosphoribosylformylglycinamidine Cyclo-Ligase, EC 6.3.3.1
   ATP + 5'-Phosphoribosylformylglycinamidine <-> ADP + Phosphate + H+ + AIR  (cytosol)
   Genes: gvh:HMPREF9231_0692

21. 5-Amino-1-(5-Phospho-D-Ribosyl)Imidazole:Carbon-Dioxide Ligase (Adp-Forming), EC 6.3.4.18
   AIR + ATP + H2CO3 -> 5-phosphoribosyl-5-carboxyaminoimidazole + ADP + Phosphate + 2 H+  (cytosol)
   Genes: gvg:HMPREF0421_20882

22. IMP 1,2-hydrolase (decyclizing), EC 2.1.2.3, 3.5.4.10
   FAICAR -> IMP + H2O  (cytosol)
   Genes: gvh:HMPREF9231_0718

23. N-Ribosyladenine Ribohydrolase, EC 3.2.2.1, 3.2.2.7
   Adenosine + H2O <-> Adenine + beta-D-Ribofuranose  (cytosol)
   Genes: gvh:HMPREF9231_1032 or gvg:HMPREF0421_21146

24. Amp Phosphoribohydrolase, EC 3.2.2.4
   H2O + AMP <-> Adenine + alpha-D-Ribose 5-phosphate  (cytosol)
   Genes: prag:EKN56_03970

25. ADENPRIBOSYLTRAN-RXN, EC 2.4.2.7, 2.4.2.8
   PRPP + Adenine -> PPi + AMP + H+  (cytosol)
   Genes: gvg:HMPREF0421_20441 or syf:Synpcc7942_2454 or gvg:HMPREF0421_20854

26. GMP synthase, EC 6.3.5.2
   H2O + ATP + L-Glutamine + XMP -> PPi + AMP + L-Glutamate + 3 H+ + GMP  (cytosol)
   Genes: gvh:HMPREF9231_0973

27. XTP pyrophosphohydrolase, EC 3.6.1.-, 3.6.1.19, 3.6.1.66
   XTP + H2O -> PPi + 2 H+ + XMP  (cytosol)
   Genes: cst:CLOST_0588 or gvh:HMPREF9231_1158 or hadh:FRZ61_49710

28. Bis(5'-Nucleosyl)-Tetraphosphatase (Asymmetrical), EC 3.6.1.17
   GppppG + H2O -> GTP + GMP + H+  (cytosol)
   Genes: pas:Pars_2202

29. 2'-Deoxyinosine-5'-triphosphate pyrophosphohydrolase, EC 3.6.1.-, 3.6.1.19
   dITP + H2O -> dIMP + PPi + 2 H+  (cytosol)
   Genes: cst:CLOST_0588 or gvh:HMPREF9231_1158 or hadh:FRZ61_49710

30. GTP diphosphohydrolase (diphosphate-forming), EC 3.6.1.19, 3.6.1.8
   H2O + GTP -> PPi + 2 H+ + GMP  (cytosol)
   Genes: cst:CLOST_0588 or gvh:HMPREF9231_1158 or hadh:FRZ61_49710

31. Inosine 5'-triphosphate pyrophosphohydrolase, EC 3.6.1.-, 3.6.1.19, 3.6.1.8
   ITP + H2O -> PPi + 2 H+ + IMP  (cytosol)
   Genes: cst:CLOST_0588 or gvh:HMPREF9231_1158 or hadh:FRZ61_49710

32. 2'-Deoxyguanosine 5'-diphosphate:oxidized-thioredoxin, EC 1.17.4.1
   GDP + trdrd <-> dGDP + H2O + trdox  (cytosol)
   Genes: gvg:HMPREF0421_21332 or mev:Metev_0772 or gva:HMPREF0424_0176

33. Dgmp Phosphotransferase, EC 2.7.4.12, 2.7.4.8
   ATP + H+ + dGMP <-> ADP + dGDP  (cytosol)
   Genes: gvg:HMPREF0421_20760

34. dATP:pyruvate O2-phosphotransferase, EC 2.7.1.40
   Phosphoenolpyruvate + H+ + dGDP <-> Pyruvate + dGTP  (cytosol)
   Genes: gvg:HMPREF0421_20976

35. GTP:pyruvate 2-O-phosphotransferase, EC 2.7.1.40
   GDP + Phosphoenolpyruvate + H+ <-> Pyruvate + GTP  (cytosol)
   Genes: gvg:HMPREF0421_20976

36. dATP:pyruvate 2-O-phosphotransferase, EC 2.7.1.40
   Phosphoenolpyruvate + H+ + dADP <-> dATP + Pyruvate  (cytosol)
   Genes: gvg:HMPREF0421_20976

37. 2'-Deoxyguanosine 5'-triphosphate diphosphohydrolase, EC 3.6.1.-, 3.6.1.19
   dGTP + H2O -> dGMP + PPi + 2 H+  (cytosol)
   Genes: cst:CLOST_0588 or gvh:HMPREF9231_1158 or hadh:FRZ61_49710

38. 2'-Deoxyguanosine 5'-monophosphate phosphohydrolase, EC 3.1.3.5
   H2O + dGMP -> Deoxyguanosine + Phosphate  (cytosol)
   Genes: bih:BIP78_1623

39. dGTP triphosphohydrolase, EC 3.1.5.1
   H2O + dGTP <-> Triphosphate + Deoxyguanosine + H+  (cytosol)
   Genes: gvg:HMPREF0421_20910

40. 2'-Deoxyadenosine 5'-diphosphate:oxidized-thioredoxin, EC 1.17.4.1
   ADP + trdrd <-> dADP + H2O + trdox  (cytosol)
   Genes: gvg:HMPREF0421_21332 or mev:Metev_0772 or gva:HMPREF0424_0176

41. Atp:Damp Phosphotransferase, EC 2.7.4.11, 2.7.4.3
   ATP + H+ + dAMP <-> ADP + dADP  (cytosol)
   Genes: gvg:HMPREF0421_21262

42. Phosphoribosylaminoimidazole-Succinocarboxamide Synthetase, EC 6.3.2.6
   L-Aspartate + 5'-Phosphoribosyl-4-carboxy-5-aminoimidazole + ATP -> SAICAR + ADP + Phosphate + 2 H+  (cytosol)
   Genes: gvh:HMPREF9231_0695

43. 3.6.4.9-RXN, EC 3.6.1.15, 3.6.1.3, 3.6.1.5
   H2O + ATP -> ADP + Phosphate + H+  (cytosol)
   Genes: cki:Calkr_2296 or ntd:EGO55_16250 or cben:EG339_12470

44. APS:ATP adenylyltransferase, EC 2.7.7.53
   APS + ATP -> Sulfate + H+ + AppppA  (cytosol)
   Genes: pyn:PNA2_1521

45. P1,P4-Bis(5'-Adenosyl)-Tetraphosphate Adenylohydrolase, EC 3.6.1.17, 3.6.1.61
   AppppA + H2O <-> AMP + ATP + H+  (cytosol)
   Genes: pas:Pars_2202

46. ADP:ATP adenylyltransferase, EC 2.7.7.53
   ATP + ADP -> Phosphate + H+ + AppppA  (cytosol)
   Genes: pyn:PNA2_1521

47. Sulfate Adenylyltransferase, EC 2.7.7.4
   PPi + APS -> ATP + Sulfate  (cytosol)
   Genes: azt:TSH58p_03810 or gak:X907_0578 or rpe:RPE_1761 or abq:ABAZ39_06030

48. Adenylylsulfate Kinase, EC 2.7.1.25
   ATP + APS <-> 3-phosphoadenylylsulfate + ADP + H+  (cytosol)
   Genes: azt:TSH58p_03810 or gak:X907_0578 or rpe:RPE_1761 or abq:ABAZ39_06030

49. 5'-Nucleotidase, EC 3.1.3.5
   H2O + AMP -> Phosphate + Adenosine  (cytosol)
   Genes: bih:BIP78_1623

50. 2'-Deoxyadenosine 5'-monophosphate phosphohydrolase, EC 3.1.3.5
   dAMP + H2O -> Deoxyadenosine + Phosphate  (cytosol)
   Genes: bih:BIP78_1623

51. Adenylate Cyclase, Nucleus, EC 4.6.1.1
   ATP -> cAMP + PPi + H+  (cytosol)
   Genes: aba:Acid345_2395 or arp:NIES39_A07050 or teh:GKE56_07695 or ter:Tery_3412

52. Guanylate Cyclase, Nucleus, EC 4.6.1.1, 4.6.1.2
   GTP -> cGMP + PPi + H+  (cytosol)
   Genes: aba:Acid345_2395 or arp:NIES39_A07050 or teh:GKE56_07695 or ter:Tery_3412

53. 5-carboxyamino-1-(5-phospho-D-ribosyl)imidazole carboxymutase, EC 5.4.99.18
   5'-Phosphoribosyl-4-carboxy-5-aminoimidazole -> H+ + 5-phosphoribosyl-5-carboxyaminoimidazole  (cytosol)
   Genes: gvg:HMPREF0421_20883

54. Gtp Diphosphokinase, EC 2.7.6.5
   ATP + GTP <-> AMP + 2 H+ + Guanosine 5'-triphosphate,3'-diphosphate  (cytosol)
   Genes: gvh:HMPREF9231_0928 or gvh:HMPREF9231_0300

55. Guanosine-5'-Triphosphate,3'-Diphosphate Pyrophosphatase, EC 3.6.1.11, 3.6.1.40
   Guanosine 5'-triphosphate,3'-diphosphate + H2O -> Guanosine 3',5'-bis(diphosphate) + Phosphate + H+  (cytosol)
   Genes: gvg:HMPREF0421_20721

56. Guanosine-3',5'-bis(diphosphate) 3'-pyrophosphohydrolase, EC 3.1.7.2
   H2O + Guanosine 3',5'-bis(diphosphate) -> PPi + GDP  (cytosol)
   Genes: gvh:HMPREF9231_0928

57. 1-(5'-Phosphoribosyl)-5-Amino-4-Imidazolecarboxamide:Pyrophosphate Phosphoribosyltransferase, EC 2.4.2.7
   5-Amino-4-imidazolecarboxyamide + PRPP -> AICAR + PPi + H+  (cytosol)
   Genes: syf:Synpcc7942_2454 or gvg:HMPREF0421_20854

58. Adenylokinase, EC 2.7.4.3
   ATP + AMP + H+ <-> 2 ADP  (cytosol)
   Genes: gvg:HMPREF0421_21262

59. Glutamine Ribosylpyrophosphate 5-Phosphate Amidotransferase, EC 2.4.2.14
   H2O + L-Glutamine + PRPP -> 5-Phosphoribosylamine + PPi + L-Glutamate + H+  (cytosol)
   Genes: gvg:HMPREF0421_20875

60. Phosphoribosylglycinamide Synthetase, EC 6.3.4.13
   ATP + Glycine + 5-Phosphoribosylamine -> GAR + ADP + Phosphate + H+  (cytosol)
   Genes: gvg:HMPREF0421_20877